28111.0 (lanl/friendlyNets): Valine, leucine and isoleucine biosynthesis
Organism: Bacteroides eggerthii
12 reactions and 9 genes.
The model file names no subsystems; reactions are grouped by the subsystem or pathway that their identifiers have in BiGG, VMH, KEGG or MetaCyc, so a group may be only a fragment of its pathway.

1. acetyl-CoA:3-methyl-2-oxobutanoate C-acetyltransferase (thioester-hydrolysing, carboxymethyl-forming), EC 2.3.3.13, 4.1.3.12
   H2O + Acetyl-CoA + 3-Methyl-2-oxobutanoate -> 2-Isopropylmalate + CoA + H+  (cytosol)
   Genes: QRQ50099.1

2. 2-Isopropylmalate hydro-lyase, EC 4.2.1.33
   2-Isopropylmalate <-> H2O + 2-Isopropylmaleate  (cytosol)
   Genes: (QRQ50101.1 and QRQ50100.1) or QRQ50101.1 or QRQ50100.1

3. 3-Isopropylmalate hydro-lyase, EC 4.2.1.33
   3-Isopropylmalate <-> 2-Isopropylmaleate + H2O  (cytosol)
   Genes: (QRQ50101.1 and QRQ50100.1) or QRQ50101.1 or QRQ50100.1

4. 3-Isopropylmalate:NAD+ oxidoreductase, EC 1.1.1.85
   NAD + 3-Isopropylmalate <-> 2-isopropyl-3-oxosuccinate + NADH + H+  (cytosol)
   Genes: QRQ50104.1

5. 2-Oxo-4-methyl-3-carboxypentanoate decarboxylation
   H+ + 2-isopropyl-3-oxosuccinate -> CO2 + 4MOP  (cytosol)

6. (2R,3S)-3-methylmalate:NAD+ oxidoreductase, EC 1.1.1.85
   NADH + CO2 + 2-Oxobutyrate <-> D-erythro-3-Methylmalate + NAD  (cytosol)
   Genes: QRQ50104.1

7. (R)-2,3-Dihydroxy-3-methylbutanoate:NADP+ oxidoreductase (isomerizing), EC 1.1.1.86
   NADP + 2,3-Dihydroxy-isovalerate <-> 2-Oxo-3-hydroxyisovalerate + NADPH + H+  (cytosol)
   Genes: QRQ49831.1

8. rxn05109, EC 2.3.1.182
   H2O + Pyruvate + Acetyl-CoA -> D-Citramalate + CoA + H+  (cytosol)
   Genes: QRQ50102.1

9. pyruvate:2-oxobutanoate acetaldehydetransferase (decarboxylating), EC 2.2.1.6
   Pyruvate + H+ + 2-Oxobutyrate -> 2-Aceto-2-hydroxybutanoate + CO2  (cytosol)
   Genes: QRQ49828.1 or QRQ49829.1

10. (S)-2-Aceto-2-hydroxybutanoate:NADP+ oxidoreductase (isomerizing), EC 1.1.1.86, 5.4.99.3
   2-Aceto-2-hydroxybutanoate -> (R)-3-Hydroxy-3-methyl-2-oxopentanoate  (cytosol)

11. (R)-2,3-Dihydroxy-3-methylpentanoate:NADP+ oxidoreductase (isomerizing), EC 1.1.1.86
   NADPH + H+ + (R)-3-Hydroxy-3-methyl-2-oxopentanoate -> NADP + 2,3-Dihydroxy-3-methylvalerate  (cytosol)

12. (R)-2,3-Dihydroxy-3-methylpentanoate hydro-lyase, EC 4.2.1.9
   2,3-Dihydroxy-3-methylvalerate -> H2O + 3MOP  (cytosol)
   Genes: QRQ49827.1

Genes: QRQ50099.1, QRQ50101.1, QRQ50100.1, QRQ50104.1, QRQ49827.1, QRQ49831.1, QRQ50102.1, QRQ49828.1, QRQ49829.1